bin77.mdl (vicru93/Community-scale-metabolic-modelling-in-AD): Reactions with no subsystem (part 2 of 2)
Organism: an organism or community that the file does not name
106 reactions and 195 genes.

44. 14-methyl-3-oxo-pentadecanoyl-ACP:NADP+ oxidoreductase (rxn05430_c0), EC 1.1.1.0
   NADPH + H+ + 14-methyl-3-oxo-pentadecanoyl-ACP ⇌ NADP + 14-methyl-3-hydroxy-pentadecanoyl-ACP  (cytosol)
   Genes: bin77.fa_assembly.RAST.CDS.1666 and bin77.fa_assembly.RAST.CDS.1666_mRNA
   MetaNetX MNXR134927

45. 6-methyl-3-oxo-octanoyl-ACP:NADP+ oxidoreductase (rxn05364_c0), EC 1.1.1.0
   NADPH + H+ + 6-methyl-3-oxo-octanoyl-ACP ⇌ NADP + 6-methyl-3-hydroxy-octanoyl-ACP  (cytosol)
   Genes: bin77.fa_assembly.RAST.CDS.1666 and bin77.fa_assembly.RAST.CDS.1666_mRNA
   MetaNetX MNXR134861

46. isoheptadecanoyl-Phosphatidylglycerophosphate phosphohydrolase (rxn10265_c0), EC 3.1.3.27
   H2O + Diisoheptadecanoylphosphatidylglycerophosphate → Phosphate + H+ + Diisoheptadecanoylphosphatidylglycerol  (cytosol)
   Genes: bin77.fa_assembly.RAST.CDS.553 and bin77.fa_assembly.RAST.CDS.553_mRNA
   MetaNetX MNXR136261

47. anteisopentadecanoyl-phosphatidate cytidylyltransferase (rxn10224_c0), EC 2.7.7.41
   CTP + 1,2-dianteisopentadecanoyl-sn-glycerol 3-phosphate → PPi + H+ + CDP-1,2-dianteisopentadecanoylglycerol  (cytosol)
   Genes: bin77.fa_assembly.RAST.CDS.279_mRNA and bin77.fa_assembly.RAST.CDS.279
   MetaNetX MNXR136220

48. anteisopentadecanoyl-CDPdiacylglycerol-serine O-phosphatidyltransferase (rxn10230_c0), EC 2.7.8.8
   L-Serine + CDP-1,2-dianteisopentadecanoylglycerol → CMP + 2 H+ + Dianteisopentadecanoylphosphatidylserine  (cytosol)
   Genes: bin77.fa_assembly.RAST.CDS.603
   MetaNetX MNXR136226

49. anteisopentadecanoyl-phosphatidylserine decarboxylase (rxn10236_c0), EC 4.1.1.65
   2 H+ + Dianteisopentadecanoylphosphatidylserine → CO2 + Dianteisopentadecanoylphosphatidylethanolamine  (cytosol)
   Genes: bin77.fa_assembly.RAST.CDS.1947_mRNA and bin77.fa_assembly.RAST.CDS.1947
   MetaNetX MNXR136232

50. 12-methyl-3-oxo-tetra-decanoyl-ACP:NADP+ oxidoreductase (rxn05376_c0), EC 1.1.1.0
   NADPH + H+ + 12-methyl-3-oxo-tetra-decanoyl-ACP ⇌ NADP + 12-methyl-3-hydroxy-tetra-decanoyl-ACP  (cytosol)
   Genes: bin77.fa_assembly.RAST.CDS.1666 and bin77.fa_assembly.RAST.CDS.1666_mRNA
   MetaNetX MNXR134873

51. 14-methyl-3-oxo-hexa-decanoyl-ACP:NADP+ oxidoreductase (rxn05380_c0), EC 1.1.1.0
   NADPH + H+ + 14-methyl-3-oxo-hexa-decanoyl-ACP ⇌ NADP + 14-methyl-3-hydroxy-hexa-decanoyl-ACP  (cytosol)
   Genes: bin77.fa_assembly.RAST.CDS.1666 and bin77.fa_assembly.RAST.CDS.1666_mRNA
   MetaNetX MNXR134877

52. 11-methyl-3-oxo-dodecanoyl-ACP:NADP+ oxidoreductase (rxn05397_c0), EC 1.1.1.0
   NADPH + H+ + 11-methyl-3-oxo-dodecanoyl-ACP ⇌ NADP + 11-methyl-3-hydroxy-dodecanoyl-ACP  (cytosol)
   Genes: bin77.fa_assembly.RAST.CDS.1666 and bin77.fa_assembly.RAST.CDS.1666_mRNA
   MetaNetX MNXR134894

53. 15-methyl-3-oxo-hexa-decanoyl-ACP:NADP+ oxidoreductase (rxn05405_c0), EC 1.1.1.0
   NADPH + H+ + 15-methyl-3-oxo-hexa-decanoyl-ACP ⇌ NADP + 15-methyl-3-hydroxy-hexa-decanoyl-ACP  (cytosol)
   Genes: bin77.fa_assembly.RAST.CDS.1666 and bin77.fa_assembly.RAST.CDS.1666_mRNA
   MetaNetX MNXR134902

54. anteisopentadecanoyl-Phosphatidylglycerophosphate phosphohydrolase (rxn10269_c0), EC 3.1.3.27
   H2O + Dianteisopentadecanoylphosphatidylglycerophosphate → Phosphate + H+ + Dianteisopentadecanoylphosphatidylglycerol  (cytosol)
   Genes: bin77.fa_assembly.RAST.CDS.553 and bin77.fa_assembly.RAST.CDS.553_mRNA
   MetaNetX MNXR136265

55. anteisoheptadecanoyl-phosphatidate cytidylyltransferase (rxn10221_c0), EC 2.7.7.41
   CTP + 1,2-dianteisoheptadecanoyl-sn-glycerol 3-phosphate → PPi + H+ + CDP-1,2-dianteisoheptadecanoylglycerol  (cytosol)
   Genes: bin77.fa_assembly.RAST.CDS.279_mRNA and bin77.fa_assembly.RAST.CDS.279
   MetaNetX MNXR136217

56. anteisoheptadecanoyl-CDPdiacylglycerol-serine O-phosphatidyltransferase (rxn10227_c0), EC 2.7.8.8
   L-Serine + CDP-1,2-dianteisoheptadecanoylglycerol → CMP + 2 H+ + Dianteisoheptadecanoylphosphatidylserine  (cytosol)
   Genes: bin77.fa_assembly.RAST.CDS.603
   MetaNetX MNXR136223

57. anteisoheptadecanoyl-phosphatidylserine decarboxylase (rxn10233_c0), EC 4.1.1.65
   2 H+ + Dianteisoheptadecanoylphosphatidylserine → CO2 + Dianteisoheptadecanoylphosphatidylethanolamine  (cytosol)
   Genes: bin77.fa_assembly.RAST.CDS.1947_mRNA and bin77.fa_assembly.RAST.CDS.1947
   MetaNetX MNXR136229

58. anteisoheptadecanoyl-Phosphatidylglycerophosphate phosphohydrolase (rxn10266_c0), EC 3.1.3.27
   H2O + Dianteisoheptadecanoylphosphatidylglycerophosphate → Phosphate + H+ + Dianteisoheptadecanoylphosphatidylglycerol  (cytosol)
   Genes: bin77.fa_assembly.RAST.CDS.553 and bin77.fa_assembly.RAST.CDS.553_mRNA
   MetaNetX MNXR136262

59. 3-Oxooctodecanoyl-ACP:malonyl-[acyl-carrier-protein] C-acyltransferase (decarboxylating) (rxn05460_c0), EC 2.3.1.0
   hexadecanoyl-acp + Malonyl-acyl-carrierprotein- → CO2 + ACP + 3-Oxooctodecanoyl-ACP  (cytosol)
   Genes: bin77.fa_assembly.RAST.CDS.74_mRNA and bin77.fa_assembly.RAST.CDS.74
   MetaNetX MNXR134955

60. 3-Hydroxyoctodecanoyl-ACP:NADP+ oxidoreductase (rxn05461_c0), EC 1.1.1.0
   NADPH + H+ + 3-Oxooctodecanoyl-ACP ⇌ NADP + 3-Hydroxyoctodecanoyl-ACP  (cytosol)
   Genes: (bin77.fa_assembly.RAST.CDS.1666 and bin77.fa_assembly.RAST.CDS.1666_mRNA) or bin77.fa_assembly.RAST.CDS.72
   MetaNetX MNXR134956

61. isopentadecanoyl-lipoteichoic acid synthesis (n=24), linked, N-acetylglucosamine substituted (rxn10313_c0), EC 2.7.8.-
   24 UDP-N-acetylglucosamine + Isopentadecanoyllipoteichoic acid (n=24), linked, unsubstituted ⇌ 24 UDP + Isopentadecanoyllipoteichoic acid (n=24), linked, N-acetyl-D-glucosamine  (cytosol)
   Genes: bin77.fa_assembly.RAST.CDS.1089_mRNA and bin77.fa_assembly.RAST.CDS.1089
   MetaNetX MNXR136309

62. 9-methyl-3-oxo-decanoyl-ACP:NADP+ oxidoreductase (rxn05393_c0), EC 1.1.1.0
   NADPH + H+ + 9-methyl-3-oxo-decanoyl-ACP ⇌ NADP + 9-methyl-3-hydroxy-decanoyl-ACP  (cytosol)
   Genes: bin77.fa_assembly.RAST.CDS.1666 and bin77.fa_assembly.RAST.CDS.1666_mRNA
   MetaNetX MNXR134890

63. DNA synthesis (rxn05294_c0)
   0.516638 dATP + 0.516638 dGTP + 0.516638 dCTP + 0.516638 TTP → DNA + 2.06655 PPi  (cytosol)
   Genes: bin77.fa_assembly.RAST.CDS.1345 and bin77.fa_assembly.RAST.CDS.95_mRNA and bin77.fa_assembly.RAST.CDS.548_mRNA and bin77.fa_assembly.RAST.CDS.916_mRNA and bin77.fa_assembly.RAST.CDS.548 and bin77.fa_assembly.RAST.CDS.1943_mRNA and bin77.fa_assembly.RAST.CDS.916 and bin77.fa_assembly.RAST.CDS.82_mRNA and bin77.fa_assembly.RAST.CDS.1525 and bin77.fa_assembly.RAST.CDS.1661 and bin77.fa_assembly.RAST.CDS.1526_mRNA and bin77.fa_assembly.RAST.CDS.405 and bin77.fa_assembly.RAST.CDS.82 and bin77.fa_assembly.RAST.CDS.952 and bin77.fa_assembly.RAST.CDS.1943 and bin77.fa_assembly.RAST.CDS.1661_mRNA and bin77.fa_assembly.RAST.CDS.109 and bin77.fa_assembly.RAST.CDS.1524_mRNA and bin77.fa_assembly.RAST.CDS.96 and bin77.fa_assembly.RAST.CDS.1011_mRNA and bin77.fa_assembly.RAST.CDS.96_mRNA and bin77.fa_assembly.RAST.CDS.1011 and bin77.fa_assembly.RAST.CDS.1526 and bin77.fa_assembly.RAST.CDS.95 and bin77.fa_assembly.RAST.CDS.1525_mRNA and bin77.fa_assembly.RAST.CDS.405_mRNA and bin77.fa_assembly.RAST.CDS.952_mRNA and bin77.fa_assembly.RAST.CDS.1524 and bin77.fa_assembly.RAST.CDS.1345_mRNA and bin77.fa_assembly.RAST.CDS.109_mRNA
   MetaNetX MNXR142134

64. FACOAL140(ISO) (rxn05247_c0), EC 6.2.1.3
   ATP + CoA + fa1 → PPi + AMP + fa1coa  (cytosol)
   Genes: bin77.fa_assembly.RAST.CDS.1694 and bin77.fa_assembly.RAST.CDS.1694_mRNA
   MetaNetX MNXR134815

65. isotetradecanoyl-Phosphatidylglycerophosphate phosphohydrolase (rxn10267_c0), EC 3.1.3.27
   H2O + Diisotetradecanoylphosphatidylglycerophosphate → Phosphate + H+ + Diisotetradecanoylphosphatidylglycerol  (cytosol)
   Genes: bin77.fa_assembly.RAST.CDS.553 and bin77.fa_assembly.RAST.CDS.553_mRNA
   MetaNetX MNXR136263

66. FACOAL170(ISO) (rxn05252_c0), EC 6.2.1.3
   ATP + CoA + fa11 → PPi + AMP + fa11coa  (cytosol)
   Genes: bin77.fa_assembly.RAST.CDS.1694 and bin77.fa_assembly.RAST.CDS.1694_mRNA
   MetaNetX MNXR134820

67. stearoyl-lipoteichoic acid synthesis (n=24), linked, N-acetylglucosamine substituted (rxn10309_c0), EC 2.7.8.-
   24 UDP-N-acetylglucosamine + Stearoyllipoteichoic acid (n=24), linked, unsubstituted ⇌ 24 UDP + Stearoyllipoteichoic acid (n=24), linked, N-acetyl-D-glucosamine  (cytosol)
   Genes: bin77.fa_assembly.RAST.CDS.1089_mRNA and bin77.fa_assembly.RAST.CDS.1089
   MetaNetX MNXR136305

68. FACOAL150(ISO) (rxn05249_c0), EC 6.2.1.3
   ATP + CoA + fa3 → PPi + AMP + fa3coa  (cytosol)
   Genes: bin77.fa_assembly.RAST.CDS.1694 and bin77.fa_assembly.RAST.CDS.1694_mRNA
   MetaNetX MNXR134817

69. isopentadecanoyl-phosphatidate cytidylyltransferase (rxn10223_c0), EC 2.7.7.41
   CTP + 1,2-diisopentadecanoyl-sn-glycerol 3-phosphate → PPi + H+ + CDP-1,2-diisopentadecanoylglycerol  (cytosol)
   Genes: bin77.fa_assembly.RAST.CDS.279_mRNA and bin77.fa_assembly.RAST.CDS.279
   MetaNetX MNXR136219

70. isopentadecanoyl-CDPdiacylglycerol-serine O-phosphatidyltransferase (rxn10229_c0), EC 2.7.8.8
   L-Serine + CDP-1,2-diisopentadecanoylglycerol → CMP + 2 H+ + Diisopentadecanoylphosphatidylserine  (cytosol)
   Genes: bin77.fa_assembly.RAST.CDS.603
   MetaNetX MNXR136225

71. isopentadecanoyl-phosphatidylserine decarboxylase (rxn10235_c0), EC 4.1.1.65
   2 H+ + Diisopentadecanoylphosphatidylserine → CO2 + Diisopentadecanoylphosphatidylethanolamine  (cytosol)
   Genes: bin77.fa_assembly.RAST.CDS.1947_mRNA and bin77.fa_assembly.RAST.CDS.1947
   MetaNetX MNXR136231

72. isohexadecanoyl-lipoteichoic acid synthesis (n=24), linked, N-acetylglucosamine substituted (rxn10315_c0), EC 2.7.8.-
   24 UDP-N-acetylglucosamine + Isohexadecanoyllipoteichoic acid (n=24), linked, unsubstituted ⇌ 24 UDP + Isohexadecanoyllipoteichoic acid (n=24), linked, N-acetyl-D-glucosamine  (cytosol)
   Genes: bin77.fa_assembly.RAST.CDS.1089_mRNA and bin77.fa_assembly.RAST.CDS.1089
   MetaNetX MNXR136311

73. 6-methyl-3-oxo-heptanoyl-ACP:NADP+ oxidoreductase (rxn05414_c0), EC 1.1.1.0
   NADPH + H+ + 6-methyl-3-oxo-heptanoyl-ACP ⇌ NADP + 6-methyl-3-hydroxy-heptanoyl-ACP  (cytosol)
   Genes: bin77.fa_assembly.RAST.CDS.1666 and bin77.fa_assembly.RAST.CDS.1666_mRNA
   MetaNetX MNXR134911

74. 1,4-alpha-glucan-branching enzyme (rxn05740_c0)
   Phosphate + Glycogen ⇌ Glucose-1-phosphate + glycogen(n-1)  (cytosol)
   Genes: bin77.fa_assembly.RAST.CDS.1060 and bin77.fa_assembly.RAST.CDS.1060_mRNA
   MetaNetX MNXR135018

75. mRNA synthesis (rxn05295_c0)
   0.524496 ATP + 0.644609 GTP + 0.400378 CTP + 0.432409 UTP → mRNA + 2.00189 PPi  (cytosol)
   Genes: bin77.fa_assembly.RAST.CDS.75_mRNA and bin77.fa_assembly.RAST.CDS.1768 and bin77.fa_assembly.RAST.CDS.510 and bin77.fa_assembly.RAST.CDS.49 and bin77.fa_assembly.RAST.CDS.49_mRNA and bin77.fa_assembly.RAST.CDS.510_mRNA and bin77.fa_assembly.RAST.CDS.75 and bin77.fa_assembly.RAST.CDS.17 and bin77.fa_assembly.RAST.CDS.17_mRNA and bin77.fa_assembly.RAST.CDS.1768_mRNA
   MetaNetX MNXR134851

76. 8-methyl-3-oxo-decanoyl-ACP:NADP+ oxidoreductase (rxn05368_c0), EC 1.1.1.0
   NADPH + H+ + 8-methyl-3-oxo-decanoyl-ACP ⇌ NADP + 8-methyl-3-hydroxy-decanoyl-ACP  (cytosol)
   Genes: bin77.fa_assembly.RAST.CDS.1666 and bin77.fa_assembly.RAST.CDS.1666_mRNA
   MetaNetX MNXR134865

77. 4-methyl-3-oxo-hexanoyl-ACP:NADP+ oxidoreductase (rxn05360_c0), EC 1.1.1.0
   NADPH + H+ + 4-methyl-3-oxo-hexanoyl-ACP ⇌ NADP + 4-methyl-3-hydroxy-hexanoyl-ACP  (cytosol)
   Genes: bin77.fa_assembly.RAST.CDS.1666 and bin77.fa_assembly.RAST.CDS.1666_mRNA
   MetaNetX MNXR134857

78. myristoyl-lipoteichoic acid synthesis (n=24), linked, N-acetylglucosamine substituted (rxn10308_c0), EC 2.7.8.-
   24 UDP-N-acetylglucosamine + Myristoyllipoteichoic acid (n=24), linked, unsubstituted ⇌ 24 UDP + Myristoyllipoteichoic acid (n=24), linked, N-acetyl-D-glucosamine  (cytosol)
   Genes: bin77.fa_assembly.RAST.CDS.1089_mRNA and bin77.fa_assembly.RAST.CDS.1089
   MetaNetX MNXR136304

79. Cystathionine L-homocysteine-lyase (deaminating) (rxn00950_c0), EC 4.4.1.8
   H2O + Cystathionine → NH3 + Pyruvate + Homocysteine  (cytosol)
   Genes: bin77.fa_assembly.RAST.CDS.1792_mRNA and bin77.fa_assembly.RAST.CDS.1792
   Rhea 13966; KEGG R01285; MetaNetX MNXR132627

80. UTP:pyruvate 2-O-phosphotransferase (rxn00460_c0), EC 2.7.1.40
   Pyruvate + UTP → UDP + Phosphoenolpyruvate + H+  (cytosol)
   Genes: bin77.fa_assembly.RAST.CDS.1010_mRNA and bin77.fa_assembly.RAST.CDS.1010
   Rhea 56951; KEGG R00659; MetaNetX MNXR103372

81. CTP:pyruvate 2-O-phosphotransferase (rxn00411_c0), EC 2.7.1.40
   Pyruvate + CTP → Phosphoenolpyruvate + H+ + CDP  (cytosol)
   Genes: bin77.fa_assembly.RAST.CDS.1010_mRNA and bin77.fa_assembly.RAST.CDS.1010
   Rhea 56955; KEGG R00572; MetaNetX MNXR103373

82. 2-Acetolactate pyruvate-lyase (carboxylating) (rxn02185_c0), EC 2.2.1.6
   Pyruvate + 2-Hydroxyethyl-ThPP → ALCTT + TPP  (cytosol)
   KEGG R03050; MetaNetX MNXR107912

83. isopentadecanoyl-Phosphatidylglycerophosphate phosphohydrolase (rxn10268_c0), EC 3.1.3.27
   H2O + Diisopentadecanoylphosphatidylglycerophosphate → Phosphate + H+ + Diisopentadecanoylphosphatidylglycerol  (cytosol)
   Genes: bin77.fa_assembly.RAST.CDS.553 and bin77.fa_assembly.RAST.CDS.553_mRNA
   MetaNetX MNXR136264

84. isoheptadecanoyl-phosphatidate cytidylyltransferase (rxn10220_c0), EC 2.7.7.41
   CTP + 1,2-diisoheptadecanoyl-sn-glycerol 3-phosphate → PPi + H+ + CDP-1,2-diisoheptadecanoylglycerol  (cytosol)
   Genes: bin77.fa_assembly.RAST.CDS.279_mRNA and bin77.fa_assembly.RAST.CDS.279
   MetaNetX MNXR136216

85. isoheptadecanoyl-CDPdiacylglycerol-serine O-phosphatidyltransferase (rxn10226_c0), EC 2.7.8.8
   L-Serine + CDP-1,2-diisoheptadecanoylglycerol → CMP + 2 H+ + Diisoheptadecanoylphosphatidylserine  (cytosol)
   Genes: bin77.fa_assembly.RAST.CDS.603
   MetaNetX MNXR136222

86. isoheptadecanoyl-phosphatidylserine decarboxylase (rxn10232_c0), EC 4.1.1.65
   2 H+ + Diisoheptadecanoylphosphatidylserine → CO2 + Diisoheptadecanoylphosphatidylethanolamine  (cytosol)
   Genes: bin77.fa_assembly.RAST.CDS.1947_mRNA and bin77.fa_assembly.RAST.CDS.1947
   MetaNetX MNXR136228

87. 10-methyl-3-oxo-dodecanoyl-ACP:NADP+ oxidoreductase (rxn05372_c0), EC 1.1.1.0
   NADPH + H+ + 10-methyl-3-oxo-dodecanoyl-ACP ⇌ NADP + 10-methyl-3-hydroxy-dodecanoyl-ACP  (cytosol)
   Genes: bin77.fa_assembly.RAST.CDS.1666 and bin77.fa_assembly.RAST.CDS.1666_mRNA
   MetaNetX MNXR134869

88. 12-methyl-3-oxo-tridecanoyl-ACP:NADP+ oxidoreductase (rxn05426_c0), EC 1.1.1.0
   NADPH + H+ + 12-methyl-3-oxo-tridecanoyl-ACP ⇌ NADP + 12-methyl-3-hydroxy-tridecanoyl-ACP  (cytosol)
   Genes: bin77.fa_assembly.RAST.CDS.1666 and bin77.fa_assembly.RAST.CDS.1666_mRNA
   MetaNetX MNXR134923

89. isotetradecanoyl-lipoteichoic acid synthesis (n=24), linked, N-acetylglucosamine substituted (rxn10312_c0), EC 2.7.8.-
   24 UDP-N-acetylglucosamine + Isotetradecanoyllipoteichoic acid (n=24), linked, unsubstituted ⇌ 24 UDP + Isotetradecanoyllipoteichoic acid (n=24), linked, N-acetyl-D-glucosamine  (cytosol)
   Genes: bin77.fa_assembly.RAST.CDS.1089_mRNA and bin77.fa_assembly.RAST.CDS.1089
   MetaNetX MNXR136308

90. 4-(phosphonooxy)threonine:NAD oxidoreductase (rxn11663_c0), EC 1.1.1.262
   NAD + 4-(Phosphonooxy)-threonine → NADH + CO2 + 3-Amino-2-oxopropyl phosphate  (cytosol)
   Genes: bin77.fa_assembly.RAST.CDS.1129_mRNA and bin77.fa_assembly.RAST.CDS.1129 and bin77.fa_assembly.RAST.CDS.858_mRNA and bin77.fa_assembly.RAST.CDS.858
   Rhea 32278; KEGG R05837; MetaNetX MNXR109874

91. 4-amino-4-deoxy-alpha-L-arabinopyranosyl ditrans,octacis-undecaprenyl phosphate:lipid IVA 4-amino-4-deoxy-beta-L-arabinopyranosyltransferase (rxn16615_c0), EC 2.4.2.43
   Lipid IV(A) + Undecaprenyl phosphate alpha-L-Ara4N ⇌ (2Z,6Z,10Z,14Z,18Z,22Z,26Z,30Z,34E,38E)-3,7,11,15,19,23,27,31,35,39,43-undecamethyltetratetraconta-2,6,10,14,18,22,26,30,34,38,42-undecaen-1-yl phosphate + Lipid IIA  (cytosol)
   Genes: bin77.fa_assembly.RAST.CDS.1103
   KEGG R09773; MetaNetX MNXR113177

92. trans,trans,cis-geranylgeranyl-diphosphate:isopentenyl-diphosphategeranylgeranylcistransferase (rxn14061_c0), EC 2.5.1.-, 2.5.1.31
   Isopentenyldiphosphate + trans,trans,cis-Geranylgeranyl diphosphate → PPi + H+ + ditrans,dicis-Pentaprenyl diphosphate  (cytosol)
   Genes: bin77.fa_assembly.RAST.CDS.278_mRNA and bin77.fa_assembly.RAST.CDS.278
   KEGG R08748; MetaNetX MNXR112247

93. ditrans,dicis-pentaprenyl-diphosphate:isopentenyl-diphosphatepentaprenylcistransferase (rxn14333_c0), EC 2.5.1.-, 2.5.1.31
   Isopentenyldiphosphate + ditrans,dicis-Pentaprenyl diphosphate → PPi + H+ + ditrans,tricis-Hexaprenyl diphosphate  (cytosol)
   Genes: bin77.fa_assembly.RAST.CDS.278_mRNA and bin77.fa_assembly.RAST.CDS.278
   KEGG R08749; MetaNetX MNXR112248

94. ditrans,tricis-hexaprenyl-diphosphate:isopentenyl-diphosphatehexaprenylcistransferase (rxn14334_c0), EC 2.5.1.-, 2.5.1.31
   Isopentenyldiphosphate + ditrans,tricis-Hexaprenyl diphosphate → PPi + H+ + ditrans,tetracis-Heptaprenyl diphosphate  (cytosol)
   Genes: bin77.fa_assembly.RAST.CDS.278_mRNA and bin77.fa_assembly.RAST.CDS.278
   KEGG R08750; MetaNetX MNXR112249

95. ditrans,tetracis-heptaprenyl-diphosphate:isopentenyl-diphosphateheptaprenylcistransferase (rxn14040_c0), EC 2.5.1.-, 2.5.1.31
   Isopentenyldiphosphate + ditrans,tetracis-Heptaprenyl diphosphate → PPi + H+ + ditrans,pentacis-Octaprenyl diphosphate  (cytosol)
   Genes: bin77.fa_assembly.RAST.CDS.278_mRNA and bin77.fa_assembly.RAST.CDS.278
   KEGG R08751; MetaNetX MNXR112250

96. ditrans,pentacis-octaprenyl-diphosphate:isopentenyl-diphosphateoctaprenylcistransferase (rxn14011_c0), EC 2.5.1.-, 2.5.1.31
   Isopentenyldiphosphate + ditrans,pentacis-Octaprenyl diphosphate → PPi + H+ + ditrans,hexacis-Nonaprenyl diphosphate  (cytosol)
   Genes: bin77.fa_assembly.RAST.CDS.278_mRNA and bin77.fa_assembly.RAST.CDS.278
   KEGG R08752; MetaNetX MNXR112251

97. ditrans,hexacis-nonaprenyl-diphosphate:isopentenyl-diphosphatenonaprenylcistransferase (rxn13957_c0), EC 2.5.1.-, 2.5.1.31
   Isopentenyldiphosphate + ditrans,hexacis-Nonaprenyl diphosphate → PPi + H+ + all trans Decaprenyl diphosphate  (cytosol)
   Genes: bin77.fa_assembly.RAST.CDS.278_mRNA and bin77.fa_assembly.RAST.CDS.278
   KEGG R08753; MetaNetX MNXR139637, MNXR112252

98. di-trans,poly-cis-decaprenyl-diphosphate:isopentenyl-diphosphate undecaprenylcistransferase (rxn05030_c0), EC 2.5.1.-, 2.5.1.31
   Isopentenyldiphosphate + all trans Decaprenyl diphosphate → PPi + H+ + Bactoprenyl diphosphate  (cytosol)
   Genes: bin77.fa_assembly.RAST.CDS.278_mRNA and bin77.fa_assembly.RAST.CDS.278
   Rhea 18252; KEGG R07269; MetaNetX MNXR110952, MNXR139515

99. rxn04132 (rxn04132_c0)
   H2O + 5-Hydroxyisourate → CO2 + H+ + (R)-Allantoin  (cytosol)
   KEGG R06063; MetaNetX MNXR110012

100. rxn04133 (rxn04133_c0)
   H2O + 5-Hydroxyisourate → CO2 + H+ + Allantoin  (cytosol)
   KEGG R06064; MetaNetX MNXR134600, MNXR110013

101. RXN-13329 (rxn23589_c0)
   NH3 + Glyoxalate → H2O + Iminoglycine  (cytosol)
   Rhea 33348, 33350; KEGG R10245; MetaNetX MNXR113603

102. rxn12008 (rxn12008_c0), EC 2.5.1.-
   all-trans-Heptaprenyl diphosphate + Isopentenyldiphosphate → Farnesylfarnesylgeraniol + PPi + H+  (cytosol)
   KEGG R05611; MetaNetX MNXR109713

103. stearoyl-cardiolipin synthase (rxn10336_c0)
   2 Phosphatidylglycerol dioctadecanoyl → Glycerol + Stearoylcardiolipin (B. subtilis)  (cytosol)
   MetaNetX MNXR136332

104. Hexadecanoyl-[acyl-carrier protein]:malonyl-CoA  C-acyltransferase (rxn13838_c0)
   NADH + H+ + Hexadecenoyl-ACP → NAD + Palmitoyl-ACP  (cytosol)
   MetaNetX MNXR137755

105. 3-(indol-3-yl)pyruvate:ferredoxin oxidoreductase (decarboxylating,CoA-indole-acetylating) (rxn07193_c0), EC 1.2.7.8
   CoA + Indolepyruvate + Oxidizedferredoxin ⇌ CO2 + S-2-(Indol-3-yl)acetyl-CoA + Reducedferredoxin  (cytosol)
   Genes: bin77.fa_assembly.RAST.CDS.639 and bin77.fa_assembly.RAST.CDS.640_mRNA and bin77.fa_assembly.RAST.CDS.640 and bin77.fa_assembly.RAST.CDS.639_mRNA
   KEGG R07161; MetaNetX MNXR110860

106. hydrogen:ferredoxin oxidoreductase (rxn05759_c0), EC 1.12.7.2, 1.12.99.-
   2 H+ + 2 Reducedferredoxin ⇌ 2 Oxidizedferredoxin + H2  (cytosol)
   Genes: (bin77.fa_assembly.RAST.CDS.268_mRNA and bin77.fa_assembly.RAST.CDS.268) or (bin77.fa_assembly.RAST.CDS.270_mRNA and bin77.fa_assembly.RAST.CDS.270) or (bin77.fa_assembly.RAST.CDS.269_mRNA and bin77.fa_assembly.RAST.CDS.269)
   KEGG R00019; MetaNetX MNXR100757